One subsystem of AGORA2 Staphylococcus aureus subsp aureus IS 3, a genome-scale metabolic model of Staphylococcus aureus subsp aureus IS 3, version 2.01: 4 reactions and 4 genes.

1. Adenine Phosphoribosyltransferase, EC 2.4.2.7, 2.4.2.8
   Adenine + 5-Phospho-alpha-D-ribose 1-diphosphate => AMP + Diphosphate  (cytosol)
   Genes: IS3_RS17850
   Rhea 16612; KEGG R00190; MetaNetX MNXR95482

2. Guanine Phosphoribosyltransferase, EC 2.4.2.22, 2.4.2.7, 2.4.2.8
   Guanine + 5-Phospho-alpha-D-ribose 1-diphosphate => GMP + Diphosphate  (cytosol)
   Genes: IS3_RS06600
   Rhea 25427; KEGG R01229; MetaNetX MNXR100409

3. Hypoxanthine Phosphoribosyltransferase (Hypoxanthine), EC 2.4.2.8
   Hypoxanthine + 5-Phospho-alpha-D-ribose 1-diphosphate => IMP + Diphosphate  (cytosol)
   Genes: IS3_RS06600
   Rhea 17976; KEGG R01132; MetaNetX MNXR100752

4. uracil phosphoribosyltransferase, EC 2.4.2.9
   5-Phospho-alpha-D-ribose 1-diphosphate + uracil => Diphosphate + UMP  (cytosol)
   Genes: IS3_RS06315 and (IS3_RS09210 or IS3_RS06315)
   KEGG R00966; MetaNetX MNXR105142

Subsystem: Nucleotide salvage pathway